Reactions with no subsystem in Erysipelothrix rhusiopathiae SY1027 (part 3 of 12)
Subsystem of communityA_1313290_3_modelXA_1000569_4_model (LuisSoares/MMinte), a genome-scale metabolic model of Erysipelothrix rhusiopathiae SY1027. It holds 1714 reactions and 1170 genes.

274. Acetyl CoA formate C acetyltransferase (modelA_rxn00157_c0)
   Acetyl CoA + Formate <-> CoA + Pyruvate  (cytosol_0)
   Genes: ((fig|1313290.3.peg.1798) or RefSeq.1313290.3.CP005079.CDS.1726124.1728361.fwd) or ((fig|1313290.3.peg.1295) or RefSeq.1313290.3.CP005079.CDS.1222727.1223470.rev)

275. meso 2 6 diaminoheptanedioate carboxy lyase L lysine forming (modelA_rxn00313_c0)
   H + meso 2 6 Diaminopimelate <-> CO2 + L Lysine  (cytosol_0)
   Genes: (fig|1313290.3.peg.1605) or RefSeq.1313290.3.CP005079.CDS.1543763.1544935.fwd

276. L Lysine NAD 6 oxidoreductase deaminating (modelA_rxn00309_c0)
   H2O + NAD + L Lysine <-> NADH + NH3 + H + Allysine  (cytosol_0)
   Genes: RefSeq_._1313290_._3_._CP005079_._CDS_._1540700_._1541485_._rev

277. RXN0 6975c (modelA_rxn12633_c0)
   H2O + ala L asp L <-> L Alanine + L Aspartate  (cytosol_0)
   Genes: ((fig|1313290.3.peg.1654) or RefSeq.1313290.3.CP005079.CDS.1592275.1593027.rev or RefSeq.1313290.3.CP005079.CDS.721461.722231.rev or (fig|1313290.3.peg.757)) or (fig|1313290.3.peg.22)

278. alanine racemase (modelA_rxn00283_c0)
   L Alanine <-> D Alanine  (cytosol_0)
   Genes: (fig|1313290.3.peg.206) or RefSeq.1313290.3.CP005079.CDS.195506.196474.fwd or (fig|1313290.3.peg.207) or RefSeq.1313290.3.CP005079.CDS.195346.195516.fwd or RefSeq.1313290.3.CP005079.CDS.1378040.1379110.fwd or (fig|1313290.3.peg.1449)

279. isoheptadecanoyl lipoteichoic acid synthesis n24 unlinked D alanine substituted (modelA_rxn10319_c0)
   24 ATP + 24 D Alanine + Isoheptadecanoyllipoteichoic acid n24 linked unsubstituted -> 24 PPi + 24 AMP + 48 H + Isoheptadecanoyllipoteichoic acid n24 linked D alanine substituted  (cytosol_0)
   Genes: unknown gene

280. stearoyl lipoteichoic acid synthesis n24 unlinked D alanine substituted (modelA_rxn10318_c0)
   24 ATP + 24 D Alanine + Stearoyllipoteichoic acid n24 linked unsubstituted -> 24 PPi + 24 AMP + 48 H + Stearoyllipoteichoic acid n24 linked D alanine substituted  (cytosol_0)
   Genes: unknown gene

281. anteisoheptadecanoyl lipoteichoic acid synthesis n24 unlinked D alanine substituted (modelA_rxn10320_c0)
   24 ATP + 24 D Alanine + Anteisoheptadecanoyllipoteichoic acid n24 linked unsubstituted -> 24 PPi + 24 AMP + 48 H + Anteisoheptadecanoyllipoteichoic acid n24 linked D alanine substituted  (cytosol_0)
   Genes: unknown gene

282. D alanine D alanine ligase ADP forming (modelA_rxn00851_c0)
   ATP + 2 D Alanine -> ADP + Phosphate + H + Ala  (cytosol_0)
   Genes: unknown gene

283. RXN0 6978c (modelA_rxn12642_c0)
   H2O + Ala His <-> L Alanine + L Histidine  (cytosol_0)
   Genes: ((fig|1313290.3.peg.1654) or RefSeq.1313290.3.CP005079.CDS.1592275.1593027.rev or RefSeq.1313290.3.CP005079.CDS.721461.722231.rev or (fig|1313290.3.peg.757)) or (fig|1313290.3.peg.22)

284. methionyl aminopeptidase (modelA_rxn12636_c0)
   H2O + H + met L ala L <-> L Alanine + L Methionine  (cytosol_0)
   Genes: ((fig|1313290.3.peg.1654) or RefSeq.1313290.3.CP005079.CDS.1592275.1593027.rev or RefSeq.1313290.3.CP005079.CDS.721461.722231.rev or (fig|1313290.3.peg.757)) or (fig|1313290.3.peg.22)

285. UDP N acetylmuramate L alanine ligase ADP forming (modelA_rxn02286_c0)
   ATP + L Alanine + UDP MurNAc -> ADP + Phosphate + H + UDP N acetylmuramoyl L alanine  (cytosol_0)
   Genes: unknown gene

286. L aspartate ammonia ligase AMP forming (modelA_rxn00340_c0)
   ATP + NH3 + L Aspartate -> PPi + AMP + 2 H + L Asparagine  (cytosol_0)
   Genes: fig|1313290.3.peg.1004

287. IMP L aspartate ligase GDP forming (modelA_rxn00838_c0)
   GTP + L Aspartate + IMP -> Phosphate + GDP + 2 H + Adenylosuccinate  (cytosol_0)
   Genes: RefSeq.1313290.3.CP005079.CDS.8452.9732.rev or (fig|1313290.3.peg.12)

288. N6 1 2 dicarboxyethylAMP AMP lyase fumarate forming (modelA_rxn00800_c0)
   Adenylosuccinate <-> AMP + Fumarate  (cytosol_0)
   Genes: (RefSeq.1313290.3.CP005079.CDS.499217.500521.rev or (fig|1313290.3.peg.503)) or (RefSeq.1313290.3.CP005079.CDS.499217.500521.rev or (fig|1313290.3.peg.503))

289. S malate hydro lyase fumarate forming (modelA_rxn00799_c0)
   L Malate <-> H2O + Fumarate  (cytosol_0)
   Genes: (fig|1313290.3.peg.285) or RefSeq.1313290.3.CP005079.CDS.277887.279254.fwd

290. 1 5 Phosphoribosyl 5 amino 4 N succinocarboxamide imidazole AMP lyase (modelA_rxn03136_c0)
   SAICAR <-> H + Fumarate + AICAR  (cytosol_0)
   Genes: (RefSeq.1313290.3.CP005079.CDS.499217.500521.rev or (fig|1313290.3.peg.503)) or (RefSeq.1313290.3.CP005079.CDS.499217.500521.rev or (fig|1313290.3.peg.503))

291. L Aspartate ammonia lyase (modelA_rxn00347_c0)
   L Aspartate <-> NH3 + Fumarate  (cytosol_0)
   Genes: (fig|1313290.3.peg.286) or RefSeq.1313290.3.CP005079.CDS.279290.280684.fwd

292. N Formyl L aspartate amidohydrolase (modelA_rxn00376_c0)
   H2O + N Formyl L aspartate <-> L Aspartate + Formate  (cytosol_0)
   Genes: fig|1313290.3.peg.709

293. formamidopyrimidine nucleoside triphosphate amidohydrolase (modelA_rxn03419_c0)
   H2O + Formamidopyrimidine nucleoside triphosphate <-> Formate + H + 2 5 Diaminopyrimidine nucleoside triphosphate  (cytosol_0)
   Genes: (fig|1313290.3.peg.441) or RefSeq.1313290.3.CP005079.CDS.436823.438502.rev

294. propanoyl CoA formate C propanoyltransferase (modelA_rxn04794_c0)
   CoA + 2 Oxobutyrate <-> Formate + Propionyl CoA  (cytosol_0)
   Genes: (fig|1313290.3.peg.1798) or RefSeq.1313290.3.CP005079.CDS.1726124.1728361.fwd

295. S lactate acetaldehyde lyase formate forming (modelA_rxn00542_c0)
   L Lactate <-> Formate + Acetaldehyde  (cytosol_0)
   Genes: (fig|1313290.3.peg.561) or RefSeq.1313290.3.CP005079.CDS.550347.551009.rev

296. Acetaldehyde NAD oxidoreductase (modelA_rxn00506_c0)
   H2O + NAD + Acetaldehyde -> NADH + Acetate + 2 H  (cytosol_0)
   Genes: RefSeq.1313290.3.CP005079.CDS.1262299.1263657.rev or (fig|1313290.3.peg.1334)

297. ethanol NAD oxidoreductase (modelA_rxn00543_c0)
   NAD + Ethanol <-> NADH + H + Acetaldehyde  (cytosol_0)
   Genes: ((fig|1313290.3.peg.1319) or (fig|1313290.3.peg.997) or (fig|1313290.3.peg.996) or (fig|1313290.3.peg.995)) or ((fig|1313290.3.peg.1319) or (fig|1313290.3.peg.997) or (fig|1313290.3.peg.996) or (fig|1313290.3.peg.995))

298. propanoyl CoA phosphate propanoyltransferase (modelA_rxn00670_c0)
   Phosphate + Propionyl CoA <-> CoA + Propionyl phosphate  (cytosol_0)
   Genes: RefSeq.1313290.3.CP005079.CDS.1530849.1531829.rev or (fig|1313290.3.peg.1595)

299. ATP propanoate phosphotransferase (modelA_rxn00985_c0)
   ATP + Propionate <-> ADP + Propionyl phosphate  (cytosol_0)
   Genes: fig|1313290.3.peg.491

300. acetyl CoA propanoyl CoA 2 C acetyltransferase (modelA_rxn00676_c0)
   Acetyl CoA + Propionyl CoA <-> CoA + 2 Methylacetoacetyl CoA  (cytosol_0)
   Genes: fig|1313290.3.peg.1308

301. 2S 3S 3 hydroxy 2 methylbutanoyl CoA NAD oxidoreductase (modelA_rxn02933_c0)
   NADH + H + 2 Methylacetoacetyl CoA -> NAD + 2 methyl 3 hydroxy butyryl CoA  (cytosol_0)
   Genes: unknown gene

302. 2S 3S 3 Hydroxy 2 methylbutanoyl CoA hydro liase (modelA_rxn02934_c0)
   2 methyl 3 hydroxy butyryl CoA -> H2O + Tiglyl CoA  (cytosol_0)
   Genes: unknown gene

303. S 2 methylbutanoyl CoA oxygen 2 3 oxidoreductase (modelA_rxn02268_c0)
   2 H2O + 2 Tiglyl CoA -> O2 + 2 2 Methylbutyryl CoA  (cytosol_0)
   Genes: unknown gene

304. 2 methylbutanoyl CoA acyl carrier protein transferase (modelA_rxn05358_c0)
   2 Methylbutyryl CoA + ACP -> CoA + H + 2 methylbutyryl ACP  (cytosol_0)
   Genes: unknown gene

305. 4 methyl 3 oxo hexanoyl ACP malonyl acyl carrier protein C acyltransferase decarboxylating (modelA_rxn05359_c0)
   Malonyl acyl carrierprotein + 2 methylbutyryl ACP -> CO2 + ACP + 4 methyl 3 oxo hexanoyl ACP  (cytosol_0)
   Genes: unknown gene

306. CoA apo acyl carrier protein pantetheinephosphotransferase (modelA_rxn06023_c0)
   CoA + apo ACP <-> Adenosine 3 5 bisphosphate + ACP  (cytosol_0)
   Genes: fig|1313290.3.peg.1015

307. Adenosine 3 5 bisphosphate 3 phosphohydrolase (modelA_rxn00137_c0)
   H2O + Adenosine 3 5 bisphosphate -> Phosphate + AMP  (cytosol_0)
   Genes: unknown gene

308. R08163 (modelA_rxn09456_c0)
   ocdca + ACP -> H2O + Octadecanoyl ACP  (cytosol_0)
   Genes: unknown gene

309. Fatty acid biosynthesis n C18 0 (modelA_rxn10954_c0)
   8 H2O + 16 NADP + 7 CO2 + 7 ACP + Octadecanoyl ACP -> 16 NADPH + 15 H + Acetoacetyl ACP + 7 Malonyl acyl carrierprotein  (cytosol_0)
   Genes: unknown gene

310. FabH (modelA_rxn08766_c0)
   CoA + CO2 + Acetoacetyl ACP -> Acetyl CoA + Malonyl acyl carrierprotein  (cytosol_0)
   Genes: unknown gene

311. butanoyl CoA acetyl CoA C butanoyltransferase (modelA_rxn00874_c0)
   Acetyl CoA + Butyryl CoA <-> CoA + 3 Oxohexanoyl CoA  (cytosol_0)
   Genes: (fig|1313290.3.peg.1308) or (fig|1313290.3.peg.1308)

312. Acetyl CoA D glucosamine 1 phosphate N acetyltransferase (modelA_rxn03638_c0)
   Acetyl CoA + D Glucosamine1 phosphate -> CoA + H + N Acetyl D glucosamine1 phosphate  (cytosol_0)
   Genes: (fig|1313290.3.peg.1327) and (fig|1313290.3.peg.1327)

313. N Acetyl D glucosamine 1 phosphate 1 6 phosphomutase (modelA_rxn01505_c0)
   N Acetyl D glucosamine 6 phosphate <-> N Acetyl D glucosamine1 phosphate  (cytosol_0)
   Genes: (fig|1313290.3.peg.447) or RefSeq.1313290.3.CP005079.CDS.443523.444635.rev

314. UTP N acetyl alpha D glucosamine 1 phosphate uridylyltransferase (modelA_rxn00293_c0)
   UTP + N Acetyl D glucosamine1 phosphate <-> PPi + UDP N acetylglucosamine  (cytosol_0)
   Genes: (fig|1313290.3.peg.1327) and (fig|1313290.3.peg.1327)

315. UDP N acetyl D glucosamine 2 epimerase (modelA_rxn00292_c0)
   H2O + UDP N acetylglucosamine -> UDP + N Acetyl D mannosamine  (cytosol_0)
   Genes: RefSeq_._1313290_._3_._CP005079_._CDS_._421099_._422223_._fwd

316. ATP N acyl D mannosamine 6 phosphotransferase (modelA_rxn01951_c0)
   ATP + N Acetyl D mannosamine <-> ADP + H + N Acetylmannosamine 6 phosphate  (cytosol_0)
   Genes: (fig|1313290.3.peg.1641) or (fig|1313290.3.peg.863)

317. N Acetyl D glucosamine 6 phosphate 2 epimerase (modelA_rxn01506_c0)
   N Acetyl D glucosamine 6 phosphate <-> N Acetylmannosamine 6 phosphate  (cytosol_0)
   Genes: RefSeq.1313290.3.CP005079.CDS.805320.806018.rev or (fig|1313290.3.peg.1656) or RefSeq.1313290.3.CP005079.CDS.1594242.1594913.fwd or (fig|1313290.3.peg.857)

318. UDP N acetyl D glucosamine 4 epimerase (modelA_rxn00295_c0)
   UDP N acetylglucosamine <-> UDP N acetyl D galactosamine  (cytosol_0)
   Genes: RefSeq.1313290.3.CP005079.CDS.948923.949936.rev or (fig|1313290.3.peg.1017)

319. TECA4S (modelA_rxn10197_c0)
   H2O + 30 UDP glucose + 30 UDP N acetyl D galactosamine -> 30 UDP + 30 H + 30 UMP + tcam  (cytosol_0)
   Genes: unknown gene

320. UDP N acetyl D glucosamine beta D glucuronosyl 1 3 beta D galactosyl 1 3 beta D galactosyl 1 4 beta D xylosyl proteoglycan (modelA_rxn07268_c0)
   UDP N acetylglucosamine + beta D Glucuronyl 1 3 D galactosylproteoglycan <-> UDP + alpha N Acetyl D glucosaminyl 1 4 beta D glucuronosyl 1 3 beta D galactosyl 1 3 beta D galactosyl 1 4 beta D xylosylproteoglycan  (cytosol_0)
   Genes: RefSeq_._1313290_._3_._CP005079_._CDS_._475190_._476281_._rev

321. UDP N acetyl D glucosamine 2 epimerase (modelA_rxn00297_c0)
   UDP N acetylglucosamine <-> UDP N acetyl D mannosamine  (cytosol_0)
   Genes: RefSeq_._1313290_._3_._CP005079_._CDS_._421099_._422223_._fwd

322. UDP N acetyl D glucosamine N acetyl alpha D muramyloyl L Ala gamma D Glu L Lys D Ala D Ala diphosphoundecaprenol 4 beta N acetylglucosaminlytransferase (modelA_rxn03933_c0)
   UDP N acetylglucosamine + MurAcoyl L Ala D gamma Glu L Lys D Ala D Ala diphospho undecaprenol <-> UDP + Undecaprenyl diphospho N acetylmuramoyl N acetylglucosamine L alanyl gamma D glutamyl L lysyl D alanyl D alanine  (cytosol_0)
   Genes: fig|1313290.3.peg.478

323. isoheptadecanoyl lipoteichoic acid synthesis n24 linked N acetylglucosamine substituted (modelA_rxn10310_c0)
   24 UDP N acetylglucosamine + Isoheptadecanoyllipoteichoic acid n24 linked unsubstituted -> 24 UDP + Isoheptadecanoyllipoteichoic acid n24 linked N acetyl D glucosamine  (cytosol_0)
   Genes: unknown gene

324. anteisoheptadecanoyl lipoteichoic acid synthesis n24 linked N acetylglucosamine substituted (modelA_rxn10311_c0)
   24 UDP N acetylglucosamine + Anteisoheptadecanoyllipoteichoic acid n24 linked unsubstituted -> 24 UDP + Anteisoheptadecanoyllipoteichoic acid n24 linked N acetyl D glucosamine  (cytosol_0)
   Genes: unknown gene

325. stearoyl lipoteichoic acid synthesis n24 linked N acetylglucosamine substituted (modelA_rxn10309_c0)
   24 UDP N acetylglucosamine + Stearoyllipoteichoic acid n24 linked unsubstituted -> 24 UDP + Stearoyllipoteichoic acid n24 linked N acetyl D glucosamine  (cytosol_0)
   Genes: unknown gene

326. Lauroyl CoA acetyl CoA C acyltransferase (modelA_rxn06510_c0)
   Acetyl CoA + Lauroyl CoA <-> CoA + 3 Oxotetradecanoyl CoA  (cytosol_0)
   Genes: fig|1313290.3.peg.1308

327. 5 methyl hexanoyl ACP malonyl acyl carrier protein C acyltransferase decarboxylating (modelA_rxn05388_c0)
   Malonyl acyl carrierprotein + 5 methyl hexanoyl ACP -> CO2 + ACP + 7 methyl 3 oxo octanoyl ACP  (cytosol_0)
   Genes: unknown gene

328. 3 methylbutanoyl CoA acyl carrier protein transferase (modelA_rxn05383_c0)
   Isovaleryl CoA + ACP -> CoA + H + isovaleryl ACP  (cytosol_0)
   Genes: unknown gene

329. 3 methylbutanoyl ACP malonyl acyl carrier protein C acyltransferase decarboxylating (modelA_rxn05384_c0)
   Malonyl acyl carrierprotein + isovaleryl ACP -> CO2 + ACP + 5 methyl 3 oxo hexanoyl ACP  (cytosol_0)
   Genes: unknown gene

330. 5 methyl 3 oxo hexanoyl ACP NADP oxidoreductase (modelA_rxn05385_c0)
   NADPH + H + 5 methyl 3 oxo hexanoyl ACP -> NADP + 5 methyl 3 hydroxy hexanoyl ACP  (cytosol_0)
   Genes: unknown gene

331. 5 methyl 3 hydroxy hexanoyl ACP hydro lyase (modelA_rxn05386_c0)
   5 methyl 3 hydroxy hexanoyl ACP -> H2O + 5 methyl trans hex 2 enoyl ACP  (cytosol_0)
   Genes: unknown gene

332. 5 methyl trans hex 2 enoyl ACP NADP oxidoreductase A specific (modelA_rxn05387_c0)
   NADPH + H + 5 methyl trans hex 2 enoyl ACP -> NADP + 5 methyl hexanoyl ACP  (cytosol_0)
   Genes: unknown gene

333. 7 methyl 3 oxo octanoyl ACP NADP oxidoreductase (modelA_rxn05389_c0)
   NADPH + H + 7 methyl 3 oxo octanoyl ACP -> NADP + 7 methyl 3 hydroxy octanoyl ACP  (cytosol_0)
   Genes: unknown gene

334. 7 methyl 3 hydroxy octanoyl ACP hydro lyase (modelA_rxn05390_c0)
   7 methyl 3 hydroxy octanoyl ACP -> H2O + 7 methyl trans oct 2 enoyl ACP  (cytosol_0)
   Genes: unknown gene

335. 7 methyl trans oct 2 enoyl ACP NADP oxidoreductase A specific (modelA_rxn05391_c0)
   NADPH + H + 7 methyl trans oct 2 enoyl ACP -> NADP + 7 methyl octanoyl ACP  (cytosol_0)
   Genes: unknown gene

336. 7 methyl octanoyl ACP malonyl acyl carrier protein C acyltransferase decarboxylating (modelA_rxn05392_c0)
   Malonyl acyl carrierprotein + 7 methyl octanoyl ACP -> CO2 + ACP + 9 methyl 3 oxo decanoyl ACP  (cytosol_0)
   Genes: unknown gene

337. 9 methyl 3 oxo decanoyl ACP NADP oxidoreductase (modelA_rxn05393_c0)
   NADPH + H + 9 methyl 3 oxo decanoyl ACP -> NADP + 9 methyl 3 hydroxy decanoyl ACP  (cytosol_0)
   Genes: unknown gene

338. 9 methyl 3 hydroxy decanoyl ACP hydro lyase (modelA_rxn05394_c0)
   9 methyl 3 hydroxy decanoyl ACP -> H2O + 9 methyl trans dec 2 enoyl ACP  (cytosol_0)
   Genes: unknown gene

339. 9 methyl trans dec 2 enoyl ACP NAD oxidoreductase A specific (modelA_rxn05441_c0)
   NADH + H + 9 methyl trans dec 2 enoyl ACP -> NAD + 9 methyl decanoyl ACP  (cytosol_0)
   Genes: unknown gene

340. 9 methyl decanoyl ACP malonyl acyl carrier protein C acyltransferase decarboxylating (modelA_rxn05396_c0)
   Malonyl acyl carrierprotein + 9 methyl decanoyl ACP -> CO2 + ACP + 11 methyl 3 oxo dodecanoyl ACP  (cytosol_0)
   Genes: unknown gene

341. 11 methyl 3 oxo dodecanoyl ACP NADP oxidoreductase (modelA_rxn05397_c0)
   NADPH + H + 11 methyl 3 oxo dodecanoyl ACP -> NADP + 11 methyl 3 hydroxy dodecanoyl ACP  (cytosol_0)
   Genes: unknown gene

342. 11 methyl 3 hydroxy dodecanoyl ACP hydro lyase (modelA_rxn05398_c0)
   11 methyl 3 hydroxy dodecanoyl ACP -> H2O + 11 methyl trans dodec 2 enoyl ACP  (cytosol_0)
   Genes: unknown gene

343. 11 methyl trans dodec 2 enoyl ACP NAD oxidoreductase A specific (modelA_rxn05442_c0)
   NADH + H + 11 methyl trans dodec 2 enoyl ACP -> NAD + 11 methyl dodecanoyl ACP  (cytosol_0)
   Genes: unknown gene

344. 11 methyl dodecanoyl ACP malonyl acyl carrier protein C acyltransferase decarboxylating (modelA_rxn05400_c0)
   Malonyl acyl carrierprotein + 11 methyl dodecanoyl ACP -> CO2 + ACP + 13 methyl 3 oxo tetra decanoyl ACP  (cytosol_0)
   Genes: unknown gene

345. 13 methyl 3 oxo tetra decanoyl ACP NADP oxidoreductase (modelA_rxn05401_c0)
   NADPH + H + 13 methyl 3 oxo tetra decanoyl ACP -> NADP + 13 methyl 3 hydroxy tetra decanoyl ACP  (cytosol_0)
   Genes: unknown gene

346. 13 methyl 3 hydroxy tetra decanoyl ACP hydro lyase (modelA_rxn05402_c0)
   13 methyl 3 hydroxy tetra decanoyl ACP -> H2O + 13 methyl trans tetra dec 2 enoyl ACP  (cytosol_0)
   Genes: unknown gene

347. 13 methyl trans tetra dec 2 enoyl ACP NAD oxidoreductase A specific (modelA_rxn05443_c0)
   NADH + H + 13 methyl trans tetra dec 2 enoyl ACP -> NAD + 13 methyl tetra decanoyl ACP  (cytosol_0)
   Genes: unknown gene

348. 13 methyl tetra decanoyl ACP malonyl acyl carrier protein C acyltransferase decarboxylating (modelA_rxn05404_c0)
   Malonyl acyl carrierprotein + 13 methyl tetra decanoyl ACP -> CO2 + ACP + 15 methyl 3 oxo hexa decanoyl ACP  (cytosol_0)
   Genes: unknown gene

349. 15 methyl 3 oxo hexa decanoyl ACP NADP oxidoreductase (modelA_rxn05405_c0)
   NADPH + H + 15 methyl 3 oxo hexa decanoyl ACP -> NADP + 15 methyl 3 hydroxy hexa decanoyl ACP  (cytosol_0)
   Genes: unknown gene

350. 15 methyl 3 hydroxy hexa decanoyl ACP hydro lyase (modelA_rxn05406_c0)
   15 methyl 3 hydroxy hexa decanoyl ACP -> H2O + 15 methyl trans hexa dec 2 enoyl ACP  (cytosol_0)
   Genes: unknown gene

351. 15 methyl trans hexa dec 2 enoyl ACP NADP oxidoreductase A specific (modelA_rxn05407_c0)
   NADPH + H + 15 methyl trans hexa dec 2 enoyl ACP -> NADP + 15 methyl hexa decanoyl ACP  (cytosol_0)
   Genes: unknown gene

352. 15 methyl hexa decanoyl ACP acyl carrier protein transferase (modelA_rxn05454_c0)
   CoA + 2 H + 15 methyl hexa decanoyl ACP -> fa11coa + ACP  (cytosol_0)
   Genes: unknown gene

353. isoheptadecanoyl 1 acylglycerol 3 phosphate O acyltransferase (modelA_rxn10214_c0)
   fa11coa + 1 isoheptadecanoyl sn glycerol 3 phosphate -> CoA + H + 1 2 diisoheptadecanoyl sn glycerol 3 phosphate  (cytosol_0)
   Genes: unknown gene

354. isoheptadecanoyl Diacylglycerol kinase (modelA_rxn10253_c0)
   ATP + 1 2 Diisoheptadecanoyl sn glycerol <-> ADP + 1 2 diisoheptadecanoyl sn glycerol 3 phosphate  (cytosol_0)
   Genes: RefSeq.1313290.3.CP005079.CDS.538627.538995.rev or (fig|1313290.3.peg.546)

355. isoheptadecanoyl phosphatidate cytidylyltransferase (modelA_rxn10220_c0)
   CTP + 1 2 diisoheptadecanoyl sn glycerol 3 phosphate <-> PPi + H + CDP 1 2 diisoheptadecanoylglycerol  (cytosol_0)
   Genes: (fig|1313290.3.peg.195) or RefSeq.1313290.3.CP005079.CDS.184803.185570.fwd

356. isoheptadecanoyl CDPdiacylglycerol sn glycerol 3 phosphate 3 phosphatidyltransferase (modelA_rxn10259_c0)
   Glycerol 3 phosphate + CDP 1 2 diisoheptadecanoylglycerol <-> CMP + Diisoheptadecanoylphosphatidylglycerophosphate  (cytosol_0)
   Genes: RefSeq.1313290.3.CP005079.CDS.202007.202600.fwd or (fig|1313290.3.peg.212)

357. isoheptadecanoyl Phosphatidylglycerophosphate phosphohydrolase (modelA_rxn10265_c0)
   H2O + Diisoheptadecanoylphosphatidylglycerophosphate -> Phosphate + H + Diisoheptadecanoylphosphatidylglycerol  (cytosol_0)
   Genes: RefSeq_._1313290_._3_._CP005079_._CDS_._630441_._630929_._rev

358. isoheptadecanoyl CDPdiacylglycerol serine O phosphatidyltransferase (modelA_rxn10226_c0)
   L Serine + CDP 1 2 diisoheptadecanoylglycerol -> CMP + 2 H + Diisoheptadecanoylphosphatidylserine  (cytosol_0)
   Genes: unknown gene

359. isoheptadecanoyl phosphatidylserine decarboxylase (modelA_rxn10232_c0)
   2 H + Diisoheptadecanoylphosphatidylserine -> CO2 + Diisoheptadecanoylphosphatidylethanolamine  (cytosol_0)
   Genes: unknown gene

360. isoheptadecanoyl glycerol 3 phosphate O acyltransferase (modelA_rxn10205_c0)
   Glycerol 3 phosphate + fa11coa -> CoA + 1 isoheptadecanoyl sn glycerol 3 phosphate  (cytosol_0)
   Genes: unknown gene

361. 6 methyl octanoyl ACP malonyl acyl carrier protein C acyltransferase decarboxylating (modelA_rxn05367_c0)
   Malonyl acyl carrierprotein + 6 methyl octanoyl ACP -> CO2 + ACP + 8 methyl 3 oxo decanoyl ACP  (cytosol_0)
   Genes: unknown gene

362. 8 methyl 3 oxo decanoyl ACP NADP oxidoreductase (modelA_rxn05368_c0)
   NADPH + H + 8 methyl 3 oxo decanoyl ACP -> NADP + 8 methyl 3 hydroxy decanoyl ACP  (cytosol_0)
   Genes: unknown gene

363. 8 methyl 3 hydroxy decanoyl ACP hydro lyase (modelA_rxn05369_c0)
   8 methyl 3 hydroxy decanoyl ACP -> H2O + 8 methyl trans dec 2 enoyl ACP  (cytosol_0)
   Genes: unknown gene

364. 8 methyl trans dec 2 enoyl ACP NAD oxidoreductase A specific (modelA_rxn05435_c0)
   NADH + H + 8 methyl trans dec 2 enoyl ACP -> NAD + 8 methyl decanoyl ACP  (cytosol_0)
   Genes: unknown gene

365. 8 methyl decanoyl ACP malonyl acyl carrier protein C acyltransferase decarboxylating (modelA_rxn05371_c0)
   Malonyl acyl carrierprotein + 8 methyl decanoyl ACP -> CO2 + ACP + 10 methyl 3 oxo dodecanoyl ACP  (cytosol_0)
   Genes: unknown gene

366. 10 methyl 3 oxo dodecanoyl ACP NADP oxidoreductase (modelA_rxn05372_c0)
   NADPH + H + 10 methyl 3 oxo dodecanoyl ACP -> NADP + 10 methyl 3 hydroxy dodecanoyl ACP  (cytosol_0)
   Genes: unknown gene

367. 10 methyl 3 hydroxy dodecanoyl ACP hydro lyase (modelA_rxn05373_c0)
   10 methyl 3 hydroxy dodecanoyl ACP -> H2O + 10 methyl trans dodec 2 enoyl ACP  (cytosol_0)
   Genes: unknown gene

368. 10 methyl trans dodec 2 enoyl ACP NADP oxidoreductase A specific (modelA_rxn05374_c0)
   NADPH + H + 10 methyl trans dodec 2 enoyl ACP -> NADP + 10 methyl dodecanoyl ACP  (cytosol_0)
   Genes: unknown gene

369. 10 methyl dodecanoyl ACP malonyl acyl carrier protein C acyltransferase decarboxylating (modelA_rxn05375_c0)
   Malonyl acyl carrierprotein + 10 methyl dodecanoyl ACP -> CO2 + ACP + 12 methyl 3 oxo tetra decanoyl ACP  (cytosol_0)
   Genes: unknown gene

370. 12 methyl 3 oxo tetra decanoyl ACP NADP oxidoreductase (modelA_rxn05376_c0)
   NADPH + H + 12 methyl 3 oxo tetra decanoyl ACP -> NADP + 12 methyl 3 hydroxy tetra decanoyl ACP  (cytosol_0)
   Genes: unknown gene

371. 12 methyl 3 hydroxy tetra decanoyl ACP hydro lyase (modelA_rxn05377_c0)
   12 methyl 3 hydroxy tetra decanoyl ACP -> H2O + 12 methyl trans tetra dec 2 enoyl ACP  (cytosol_0)
   Genes: unknown gene

372. 12 methyl trans tetra dec 2 enoyl ACP NAD oxidoreductase A specific (modelA_rxn05437_c0)
   NADH + H + 12 methyl trans tetra dec 2 enoyl ACP -> NAD + 12 methyl tetra decanoyl ACP  (cytosol_0)
   Genes: unknown gene

373. 12 methyl tetra decanoyl ACP malonyl acyl carrier protein C acyltransferase decarboxylating (modelA_rxn05379_c0)
   Malonyl acyl carrierprotein + 12 methyl tetra decanoyl ACP -> CO2 + ACP + 14 methyl 3 oxo hexa decanoyl ACP  (cytosol_0)
   Genes: unknown gene

374. 14 methyl 3 oxo hexa decanoyl ACP NADP oxidoreductase (modelA_rxn05380_c0)
   NADPH + H + 14 methyl 3 oxo hexa decanoyl ACP -> NADP + 14 methyl 3 hydroxy hexa decanoyl ACP  (cytosol_0)
   Genes: unknown gene

375. 14 methyl 3 hydroxy hexa decanoyl ACP hydro lyase (modelA_rxn05381_c0)
   14 methyl 3 hydroxy hexa decanoyl ACP -> H2O + 14 methyl trans hexa dec 2 enoyl ACP  (cytosol_0)
   Genes: unknown gene

376. 14 methyl trans hexa dec 2 enoyl ACP NADP oxidoreductase A specific (modelA_rxn05382_c0)
   NADPH + H + 14 methyl trans hexa dec 2 enoyl ACP -> NADP + 14 methyl hexa decanoyl ACP  (cytosol_0)
   Genes: unknown gene

377. 14 methyl hexa decanoyl ACP acyl carrier protein transferase (modelA_rxn05452_c0)
   CoA + 2 H + 14 methyl hexa decanoyl ACP -> fa12coa + ACP  (cytosol_0)
   Genes: unknown gene

378. anteisoheptadecanoyl glycerol 3 phosphate O acyltransferase (modelA_rxn10206_c0)
   Glycerol 3 phosphate + fa12coa -> CoA + 1 anteisoheptadecanoyl sn glycerol 3 phosphate  (cytosol_0)
   Genes: unknown gene

379. anteisoheptadecanoyl 1 acylglycerol 3 phosphate O acyltransferase (modelA_rxn10215_c0)
   fa12coa + 1 anteisoheptadecanoyl sn glycerol 3 phosphate -> CoA + H + 1 2 dianteisoheptadecanoyl sn glycerol 3 phosphate  (cytosol_0)
   Genes: unknown gene

380. anteisoheptadecanoyl Diacylglycerol kinase (modelA_rxn10254_c0)
   ATP + 1 2 Dianteisoheptadecanoyl sn glycerol <-> ADP + 1 2 dianteisoheptadecanoyl sn glycerol 3 phosphate  (cytosol_0)
   Genes: RefSeq.1313290.3.CP005079.CDS.538627.538995.rev or (fig|1313290.3.peg.546)

381. anteisoheptadecanoyl phosphatidate cytidylyltransferase (modelA_rxn10221_c0)
   CTP + 1 2 dianteisoheptadecanoyl sn glycerol 3 phosphate <-> PPi + H + CDP 1 2 dianteisoheptadecanoylglycerol  (cytosol_0)
   Genes: (fig|1313290.3.peg.195) or RefSeq.1313290.3.CP005079.CDS.184803.185570.fwd

382. anteisoheptadecanoyl CDPdiacylglycerol sn glycerol 3 phosphate 3 phosphatidyltransferase (modelA_rxn10260_c0)
   Glycerol 3 phosphate + CDP 1 2 dianteisoheptadecanoylglycerol <-> CMP + Dianteisoheptadecanoylphosphatidylglycerophosphate  (cytosol_0)
   Genes: RefSeq.1313290.3.CP005079.CDS.202007.202600.fwd or (fig|1313290.3.peg.212)

383. anteisoheptadecanoyl Phosphatidylglycerophosphate phosphohydrolase (modelA_rxn10266_c0)
   H2O + Dianteisoheptadecanoylphosphatidylglycerophosphate -> Phosphate + H + Dianteisoheptadecanoylphosphatidylglycerol  (cytosol_0)
   Genes: RefSeq_._1313290_._3_._CP005079_._CDS_._630441_._630929_._rev

384. anteisoheptadecanoyl CDPdiacylglycerol serine O phosphatidyltransferase (modelA_rxn10227_c0)
   L Serine + CDP 1 2 dianteisoheptadecanoylglycerol -> CMP + 2 H + Dianteisoheptadecanoylphosphatidylserine  (cytosol_0)
   Genes: unknown gene

385. anteisoheptadecanoyl phosphatidylserine decarboxylase (modelA_rxn10233_c0)
   2 H + Dianteisoheptadecanoylphosphatidylserine -> CO2 + Dianteisoheptadecanoylphosphatidylethanolamine  (cytosol_0)
   Genes: unknown gene

386. 4 methyl hexanoyl ACP malonyl acyl carrier protein C acyltransferase decarboxylating (modelA_rxn05363_c0)
   Malonyl acyl carrierprotein + 4 methyl hexanoyl ACP -> CO2 + ACP + 6 methyl 3 oxo octanoyl ACP  (cytosol_0)
   Genes: unknown gene

387. 6 methyl 3 oxo octanoyl ACP NADP oxidoreductase (modelA_rxn05364_c0)
   NADPH + H + 6 methyl 3 oxo octanoyl ACP -> NADP + 6 methyl 3 hydroxy octanoyl ACP  (cytosol_0)
   Genes: unknown gene

388. 6 methyl 3 hydroxy octanoyl ACP hydro lyase (modelA_rxn05365_c0)
   6 methyl 3 hydroxy octanoyl ACP -> H2O + 6 methyl trans oct 2 enoyl ACP  (cytosol_0)
   Genes: unknown gene

389. 6 methyl trans oct 2 enoyl ACP NAD oxidoreductase A specific (modelA_rxn05434_c0)
   NADH + H + 6 methyl trans oct 2 enoyl ACP -> NAD + 6 methyl octanoyl ACP  (cytosol_0)
   Genes: unknown gene

390. 4 methyl 3 oxo hexanoyl ACP NADP oxidoreductase (modelA_rxn05360_c0)
   NADPH + H + 4 methyl 3 oxo hexanoyl ACP -> NADP + 4 methyl 3 hydroxy hexanoyl ACP  (cytosol_0)
   Genes: unknown gene

391. 4 methyl 3 hydroxy hexanoyl ACP hydro lyase (modelA_rxn05361_c0)
   4 methyl 3 hydroxy hexanoyl ACP -> H2O + 4 methyl trans hex 2 enoyl ACP  (cytosol_0)
   Genes: unknown gene

392. 4 methyl trans hex 2 enoyl ACP NADP oxidoreductase A specific (modelA_rxn05362_c0)
   NADPH + H + 4 methyl trans hex 2 enoyl ACP -> NADP + 4 methyl hexanoyl ACP  (cytosol_0)
   Genes: unknown gene

393. 2 5 Diaminopyrimidine nucleoside triphosphate mutase (modelA_rxn03421_c0)
   2 5 Diaminopyrimidine nucleoside triphosphate <-> 2 5 Diamino 6 5 triphosphoryl 3 4 trihydroxy 2 oxopentyl amino 4 oxopyrimidine  (cytosol_0)
   Genes: (fig|1313290.3.peg.441) or RefSeq.1313290.3.CP005079.CDS.436823.438502.rev

394. 2 Amino 4 hydroxy 6 erythro 1 2 3 trihydroxypropyl dihydropteridine triphosphate hydrolase (modelA_rxn03174_c0)
   2 5 Diamino 6 5 triphosphoryl 3 4 trihydroxy 2 oxopentyl amino 4 oxopyrimidine -> H2O + 7 8 Dihydroneopterin 3 triphosphate  (cytosol_0)
   Genes: (fig|1313290.3.peg.441) or RefSeq.1313290.3.CP005079.CDS.436823.438502.rev

395. Deamido NAD L glutamine amido ligase AMP forming (modelA_rxn00190_c0)
   H2O + ATP + L Glutamine + Deamido NAD -> NAD + PPi + AMP + L Glutamate + 2 H  (cytosol_0)
   Genes: (fig|1313290.3.peg.1479) or (fig|1313290.3.peg.1480)

396. UTP L glutamine amido ligase ADP forming (modelA_rxn00412_c0)
   H2O + ATP + L Glutamine + UTP -> ADP + Phosphate + L Glutamate + CTP + 2 H  (cytosol_0)
   Genes: fig|1313290.3.peg.1303

397. isohexadecanoyl phosphatidate cytidylyltransferase (modelA_rxn10225_c0)
   CTP + 1 2 diisohexadecanoyl sn glycerol 3 phosphate <-> PPi + H + CDP 1 2 diisohexadecanoylglycerol  (cytosol_0)
   Genes: (fig|1313290.3.peg.195) or RefSeq.1313290.3.CP005079.CDS.184803.185570.fwd

398. isohexadecanoyl CDPdiacylglycerol sn glycerol 3 phosphate 3 phosphatidyltransferase (modelA_rxn10264_c0)
   Glycerol 3 phosphate + CDP 1 2 diisohexadecanoylglycerol <-> CMP + Diisohexadecanoylphosphatidylglycerophosphate  (cytosol_0)
   Genes: RefSeq.1313290.3.CP005079.CDS.202007.202600.fwd or (fig|1313290.3.peg.212)

399. isohexadecanoyl Phosphatidylglycerophosphate phosphohydrolase (modelA_rxn10270_c0)
   H2O + Diisohexadecanoylphosphatidylglycerophosphate -> Phosphate + H + Diisohexadecanoylphosphatidylglycerol  (cytosol_0)
   Genes: RefSeq_._1313290_._3_._CP005079_._CDS_._630441_._630929_._rev

400. CDP diacylglycerol synthetase n C14 1 (modelA_rxn08308_c0)
   CTP + 1 2 ditetradec 7 enoyl sn glycerol 3 phosphate <-> PPi + H + CDP 1 2 ditetradec 7 enoylglycerol  (cytosol_0)
   Genes: (fig|1313290.3.peg.195) or RefSeq.1313290.3.CP005079.CDS.184803.185570.fwd

401. Phosphatidylglycerol synthase n C14 1 (modelA_rxn09110_c0)
   Glycerol 3 phosphate + CDP 1 2 ditetradec 7 enoylglycerol <-> CMP + Phosphatidylglycerophosphate ditetradec 7 enoyl  (cytosol_0)
   Genes: RefSeq.1313290.3.CP005079.CDS.202007.202600.fwd or (fig|1313290.3.peg.212)

402. phosphatidylglycerol phosphate phosphatase periplasm n C14 1 (modelA_rxn09103_c0)
   H2O + Phosphatidylglycerophosphate ditetradec 7 enoyl -> Phosphate + H + Phosphatidylglycerol ditetradec 7 enoyl  (cytosol_0)
   Genes: RefSeq_._1313290_._3_._CP005079_._CDS_._630441_._630929_._rev

403. CTP ethanolamine phosphate cytidylyltransferase (modelA_rxn02961_c0)
   CTP + Ciliatine <-> PPi + H + CMPciliatine  (cytosol_0)
   Genes: (fig|1313290.3.peg.499) or RefSeq.1313290.3.CP005079.CDS.496931.497908.rev

404. isotetradecanoyl phosphatidate cytidylyltransferase (modelA_rxn10222_c0)
   CTP + 1 2 diisotetradecanoyl sn glycerol 3 phosphate <-> PPi + H + CDP 1 2 diisotetradecanoylglycerol  (cytosol_0)
   Genes: (fig|1313290.3.peg.195) or RefSeq.1313290.3.CP005079.CDS.184803.185570.fwd

405. isotetradecanoyl CDPdiacylglycerol sn glycerol 3 phosphate 3 phosphatidyltransferase (modelA_rxn10261_c0)
   Glycerol 3 phosphate + CDP 1 2 diisotetradecanoylglycerol <-> CMP + Diisotetradecanoylphosphatidylglycerophosphate  (cytosol_0)
   Genes: RefSeq.1313290.3.CP005079.CDS.202007.202600.fwd or (fig|1313290.3.peg.212)

406. isotetradecanoyl Phosphatidylglycerophosphate phosphohydrolase (modelA_rxn10267_c0)
   H2O + Diisotetradecanoylphosphatidylglycerophosphate -> Phosphate + H + Diisotetradecanoylphosphatidylglycerol  (cytosol_0)
   Genes: RefSeq_._1313290_._3_._CP005079_._CDS_._630441_._630929_._rev

407. isotetradecanoyl cardiolipin synthase (modelA_rxn10339_c0)
   2 Diisotetradecanoylphosphatidylglycerol <-> Glycerol + Isotetradecanoylcardiolipin B subtilis  (cytosol_0)
   Genes: (fig|1313290.3.peg.1731) or RefSeq.1313290.3.CP005079.CDS.1666141.1667667.fwd

408. anteisopentadecanoyl cardiolipin synthase (modelA_rxn10341_c0)
   2 Dianteisopentadecanoylphosphatidylglycerol <-> Glycerol + Anteisopentadecanoylcardiolipin B subtilis  (cytosol_0)
   Genes: (fig|1313290.3.peg.1731) or RefSeq.1313290.3.CP005079.CDS.1666141.1667667.fwd

409. CDP diacylglycerol synthetase n C18 0 (modelA_rxn08311_c0)
   CTP + 1 2 dioctadecanoyl sn glycerol 3 phosphate <-> PPi + H + CDP 1 2 dioctadecanoylglycerol  (cytosol_0)
   Genes: (fig|1313290.3.peg.195) or RefSeq.1313290.3.CP005079.CDS.184803.185570.fwd

410. Phosphatidylglycerol synthase n C18 0 (modelA_rxn09113_c0)
   Glycerol 3 phosphate + CDP 1 2 dioctadecanoylglycerol <-> CMP + Phosphatidylglycerophosphate dioctadecanoyl  (cytosol_0)
   Genes: RefSeq.1313290.3.CP005079.CDS.202007.202600.fwd or (fig|1313290.3.peg.212)

411. phosphatidylglycerol phosphate phosphatase periplasm n C18 0 (modelA_rxn09106_c0)
   H2O + Phosphatidylglycerophosphate dioctadecanoyl -> Phosphate + H + Phosphatidylglycerol dioctadecanoyl  (cytosol_0)
   Genes: RefSeq_._1313290_._3_._CP005079_._CDS_._630441_._630929_._rev

412. CTP ethanolamine phosphate cytidylyltransferase (modelA_rxn01479_c0)
   CTP + Phosphoethanolamine <-> PPi + CDPethanolamine  (cytosol_0)
   Genes: (fig|1313290.3.peg.499) or RefSeq.1313290.3.CP005079.CDS.496931.497908.rev

413. R07384 (modelA_rxn07261_c0)
   CMP + 2 H + Plasmenylethanolamine <-> CDPethanolamine + 1 Alkenyl 2 acylglycerol  (cytosol_0)
   Genes: RefSeq.1313290.3.CP005079.CDS.119485.120447.fwd or (fig|1313290.3.peg.126)

414. CDPethanolamine 1 alkyl 2 acylglycerol ethanolaminephosphotransferase (modelA_rxn07100_c0)
   CDPethanolamine + 1 Alkyl 2 acylglycerol <-> CMP + 2 H + 1 Alkyl 2 acylglycerophosphoethanolamine  (cytosol_0)
   Genes: RefSeq.1313290.3.CP005079.CDS.119485.120447.fwd or (fig|1313290.3.peg.126)

415. CDP diacylglycerol synthetase n C12 0 (modelA_rxn08306_c0)
   CTP + 1 2 didodecanoyl sn glycerol 3 phosphate <-> PPi + H + CDP 1 2 didodecanoylglycerol  (cytosol_0)
   Genes: (fig|1313290.3.peg.195) or RefSeq.1313290.3.CP005079.CDS.184803.185570.fwd

416. Phosphatidylglycerol synthase n C12 0 (modelA_rxn09108_c0)
   Glycerol 3 phosphate + CDP 1 2 didodecanoylglycerol <-> CMP + Phosphatidylglycerophosphate didodecanoyl  (cytosol_0)
   Genes: RefSeq.1313290.3.CP005079.CDS.202007.202600.fwd or (fig|1313290.3.peg.212)

417. phosphatidylglycerol phosphate phosphatase periplasm n C14 0 (modelA_rxn09101_c0)
   H2O + Phosphatidylglycerophosphate didodecanoyl -> Phosphate + H + Phosphatidylglycerol didodecanoyl  (cytosol_0)
   Genes: RefSeq_._1313290_._3_._CP005079_._CDS_._630441_._630929_._rev

418. CDP diacylglycerol synthetase n C16 1 (modelA_rxn08310_c0)
   CTP + 1 2 dihexadec 9 enoyl sn glycerol 3 phosphate <-> PPi + H + CDP 1 2 dihexadec 9 enoylglycerol  (cytosol_0)
   Genes: (fig|1313290.3.peg.195) or RefSeq.1313290.3.CP005079.CDS.184803.185570.fwd

419. Phosphatidylglycerol synthase n C16 1 (modelA_rxn09112_c0)
   Glycerol 3 phosphate + CDP 1 2 dihexadec 9 enoylglycerol <-> CMP + Phosphatidylglycerophosphate dihexadec 9 enoyl  (cytosol_0)
   Genes: RefSeq.1313290.3.CP005079.CDS.202007.202600.fwd or (fig|1313290.3.peg.212)

420. phosphatidylglycerol phosphate phosphatase periplasm n C16 1 (modelA_rxn09105_c0)
   H2O + Phosphatidylglycerophosphate dihexadec 9 enoyl -> Phosphate + H + Phosphatidylglycerol dihexadec 9 enoyl  (cytosol_0)
   Genes: RefSeq_._1313290_._3_._CP005079_._CDS_._630441_._630929_._rev

421. anteisopentadecanoyl phosphatidate cytidylyltransferase (modelA_rxn10224_c0)
   CTP + 1 2 dianteisopentadecanoyl sn glycerol 3 phosphate <-> PPi + H + CDP 1 2 dianteisopentadecanoylglycerol  (cytosol_0)
   Genes: (fig|1313290.3.peg.195) or RefSeq.1313290.3.CP005079.CDS.184803.185570.fwd